# Triacylglycerol Degradation TG(16:0/20:1(13Z)/18:1(11Z)) (SMP0012579, PW013442)

Organism: Arabidopsis thaliana
Category: Metabolite Pathway / Metabolic

## Summary
In higher plants, the primary seed storage reserve is triacylglycerol rather than carbohydrates. Thus, triacylglycerol degradation is an important pathway from which plants obtain energy for growth. First, triacylglycerol lipase, an enzyme localized to the oil body (storage vacuole) membrane, catalyzes the conversion of a triglyceride into a 1,2-diglyceride. Second, the predicted enzyme diglyceride lipase (coloured orange in the image) is theorized to catalyze the conversion of a 1,2-diglyceride iinto a 2-acylglycerol. Third, a 2-acylglycerol is spontaneously converted into a 1-monoglyceride. Fourth, acylhydrolase catalyzes the conversion of a 1-monoglyceride into glycerol. Fifth, glycerol kinase catalyzes the conversion of glycerol into glycerol 3-phosphate. Sixth, glycerol-3-phosphate dehydrogenase (coloured dark green in the image), localized to the mitochondrial inner membrane, catalyzes the conversion of glycerol 3-phosphate into glycerone phosphate.

## Steps
1. Water + TG(16:0/20:1(13Z)/18:1(11Z)) => DG(16:0/20:1(13Z)/0:0) + Hydrogen Ion + cis-Vaccenic acid; enzyme: triacylglycerol lipase (SDP1); EC 3.1.1.3
2. Water + DG(16:0/20:1(13Z)/0:0) => Palmitic acid + Hydrogen Ion + MG(0:0/20:1(13Z)/0:0); enzyme: diglyceride lipase (?); EC 3.1.1.34/3.1.1.79
3. MG(0:0/20:1(13Z)/0:0) => MG(20:1(13Z)/0:0/0:0); spontaneous
4. Water + MG(20:1(13Z)/0:0/0:0) => Glycerol + Paullinic acid + Hydrogen Ion; enzyme: acylhydrolase (DSEL); EC 3.1.1.23
5. Glycerol + Adenosine triphosphate <=> Adenosine diphosphate + Hydrogen Ion + Glycerol 3-phosphate; enzyme: glycerol kinase (NHO1); EC 2.7.1.30
6. Transport: Glycerol 3-phosphate [Cytosol] => Glycerol 3-phosphate [Mitochondrial Inner Membrane]; transporter: glycerol 3-phosphate transporter (?)
7. Glycerol 3-phosphate + an electron-transfer quinone => Glycerone phosphate + electron-transfer quinol; enzyme: glycerol-3-phosphate dehydrogenase (SDP6); EC 1.1.5.3

## Linked pathways
diacylglycerol and triacylglycerol biosynthesis via TG(16:0/20:1(13Z)/18:1(11Z))

## Proteins
glycerol kinase (NHO1, Q9M8L4); acylhydrolase (DSEL, O49523); glycerol 3-phosphate transporter (?, Z0Z000); glycerol-3-phosphate dehydrogenase (SDP6, Q9SS48); diglyceride lipase (?, Z0Z000); triacylglycerol lipase (SDP1, Q9LZA6)

## Metabolites
Adenosine diphosphate; Adenosine triphosphate; DG(16:0/20:1(13Z)/0:0); Glycerol; Glycerol 3-phosphate; Glycerone phosphate; Hydrogen Ion; MG(0:0/20:1(13Z)/0:0); MG(20:1(13Z)/0:0/0:0); Palmitic acid; Paullinic acid; TG(16:0/20:1(13Z)/18:1(11Z)); Water; an electron-transfer quinone; cis-Vaccenic acid; electron-transfer quinol

## References
PMID 22303259, PMID 21477884, PMID 14756771, PMID 12586344, PMID 11130712, PMID 27862469, PMID 11130713